One subsystem of 28026.1097 (emmamglass/ProbioticsAndWomensHealth), a genome-scale metabolic model of Bifidobacterium pseudocatenulatum: 9 reactions and 9 genes.
The model file names no subsystems; reactions are grouped by the subsystem or pathway that their identifiers have in BiGG, VMH, KEGG or MetaCyc, so a group may be only a fragment of its pathway.
Identifiers like bks:BBKW_1439 are KEGG genes, often of other species, which seem to stand in for this genome's matching genes.

reaction | equation | compartment | EC | gene rule | PMID
Histidinol dehydrogenase | L-Histidinol + NAD ⇌ NADH + H+ + L-Histidinal | cytosol | 1.1.1.23 | bks:BBKW_1439 | -
Histidinal dehydrogenase | L-Histidinal + H2O + NAD ⇌ L-Histidine + NADH + 2 H+ | cytosol | 1.1.1.23 | bks:BBKW_1439 | -
Phosphoribosyladenosine Triphosphate:Pyrophosphate Phosphoribosyltransferase | ATP + PRPP → PPi + H+ + Phosphoribosyl-ATP | cytosol | 2.4.2.17 | bpsc:BBPC_0982 | -
Phosphoribosyl-Atp Pyrophosphatase | Phosphoribosyl-ATP + H2O → Phosphoribosyl-AMP + PPi + 2 H+ | cytosol | 3.6.1.31 | bpsc:BBPC_0983 | -
1-(5-phospho-D-ribosyl)-AMP 1,6-hydrolase | H2O + Phosphoribosyl-AMP ⇌ phosphoribosylformiminoaicar-phosphate | cytosol | 3.5.4.19 | bpsc:BBPC_0989 | -
1-(5-Phosphoribosyl)-5-[(5-Phosphoribosylamino)Methylideneamino]Imidazole-4-Carboxamide Ketol-Isomerase | phosphoribosylformiminoaicar-phosphate ⇌ phosphoribulosylformimino-AICAR-phosphate | cytosol | 5.3.1.16 | mta:Moth_2032 | -
GLUTAMIDOTRANS-RXN | L-Glutamine + phosphoribulosylformimino-AICAR-phosphate → D-erythro-imidazol-glycerol-phosphate + AICAR + L-Glutamate + H+ | cytosol | 2.4.2.-, 4.1.3.-, 4.3.2.10 | bpsc:BBPC_0990 or bpsc:BBPC_1297 | -
5-Amino-2-oxopentanoate:2-oxoglutarate aminotransferase | imidazole acetol-phosphate + L-Glutamate ⇌ L-histidinol-phosphate + 2-Oxoglutarate | cytosol | 2.6.1.9 | bpsc:BBPC_1300 | -
D-erythro-1-(Imidazol-4-yl)glycerol 3-phosphate hydro-lyase | D-erythro-imidazol-glycerol-phosphate → H2O + imidazole acetol-phosphate | cytosol | 4.2.1.19 | bpsc:BBPC_1299 | -

Genes: mta:Moth_2032, bpsc:BBPC_0990, bpsc:BBPC_1297, bpsc:BBPC_0983, bks:BBKW_1439, bpsc:BBPC_0989, bpsc:BBPC_1300, bpsc:BBPC_1299, bpsc:BBPC_0982

Subsystem: Histidine metabolism